# Fluorobenzoate degradation - Pectobacterium atrosepticum 21A
KEGG pathway pato00364
Organism: Pectobacterium atrosepticum 21A (Prokaryotes > Bacteria > Enterobacteria > Pectobacterium)
The steps and any description are KEGG's general ones. This genome's genes are matched to them by orthology.
Class: Metabolism > Xenobiotics biodegradation and metabolism

## Reactions
  5-Fluoromuconolactone => 2-Maleylacetate. 5-Fluoromuconolactone + H2O <=> 2-Maleylacetate + Hydrofluoric acid (R08120, EC 3.1.1.45). Catalysed by carboxymethylenebutenolidase: GZ59_01960.
  4-Fluoromuconolactone => 2-Maleylacetate. 4-Fluoromuconolactone + H2O <=> 2-Maleylacetate + Hydrofluoric acid (R08121, EC 3.1.1.45). Catalysed by carboxymethylenebutenolidase: GZ59_01960.
